Vitamin B6 metabolism - Bdellovibrio bacteriovorus 109J
KEGG pathway bbac00750
Organism: Bdellovibrio bacteriovorus 109J (Prokaryotes > Bacteria > Bdellovibrionota > Bdellovibrio)
The steps and any description are KEGG's general ones. This genome's genes are matched to them by orthology.
Class: Metabolism > Metabolism of cofactors and vitamins

[Pyridoxal phosphate biosynthesis, erythrose-4P => pyridoxal-P (module M00124, partly present)]
1) D-Erythrose 4-phosphate <=> 4-Phospho-D-erythronate. Reaction R01825. No gene is listed for this step.
2) 4-Phospho-D-erythronate <=> 2-Oxo-3-hydroxy-4-phosphobutanoate. Reaction R04210. No gene is listed for this step.
3) 2-Oxo-3-hydroxy-4-phosphobutanoate <=> O-Phospho-4-hydroxy-L-threonine. Reaction R05085. No gene is listed for this step.
4) O-Phospho-4-hydroxy-L-threonine => 2-Amino-3-oxo-4-phosphonooxybutyrate. O-Phospho-4-hydroxy-L-threonine + NAD+ <=> 2-Amino-3-oxo-4-phosphonooxybutyrate + NADH + H+ (R05681, EC 1.1.1.262). Catalysed by 4-hydroxythreonine-4-phosphate dehydrogenase: EP01_12115.
5) 2-Amino-3-oxo-4-phosphonooxybutyrate => 3-Amino-2-oxopropyl phosphate. 2-Amino-3-oxo-4-phosphonooxybutyrate <=> 3-Amino-2-oxopropyl phosphate + CO2 (R07406, EC 1.1.1.262). Catalysed by 4-hydroxythreonine-4-phosphate dehydrogenase: EP01_12115.
6) 3-Amino-2-oxopropyl phosphate => Pyridoxine phosphate. 3-Amino-2-oxopropyl phosphate + 1-Deoxy-D-xylulose 5-phosphate <=> Pyridoxine phosphate + Orthophosphate + 2 H2O (R05838, EC 2.6.99.2). Catalysed by pyridoxine 5-phosphate synthase: EP01_05710.
7) Pyridoxine phosphate => Pyridoxal phosphate. Pyridoxine phosphate + Oxygen <=> Hydrogen peroxide + Pyridoxal phosphate (R00278, EC 1.4.3.5). Catalysed by pyridoxamine 5'-phosphate oxidase: EP01_08970.

[Further reactions]
Pyridoxine <=> Pyridoxal. Pyridoxine + Oxygen <=> Pyridoxal + Hydrogen peroxide (R01711, EC 1.4.3.5). Catalysed by pyridoxamine 5'-phosphate oxidase: EP01_08970.
Pyridoxamine phosphate => Pyridoxal phosphate. Pyridoxamine phosphate + H2O + Oxygen <=> Pyridoxal phosphate + Ammonia + Hydrogen peroxide (R00277, EC 1.4.3.5). Catalysed by pyridoxamine 5'-phosphate oxidase: EP01_08970.
Pyridoxamine <=> Pyridoxal. Pyridoxamine + H2O + Oxygen <=> Pyridoxal + Ammonia + Hydrogen peroxide (R01710, EC 1.4.3.5). Catalysed by pyridoxamine 5'-phosphate oxidase: EP01_08970.
